Benzoate degradation in Advenella mimigardefordensis DPN7
Subsystem of KBase model GCF_000521505.1, a genome-scale metabolic model of Advenella mimigardefordensis DPN7. It holds 6 reactions and 10 genes.
The model file names no subsystems; reactions are grouped by the subsystem or pathway that their identifiers have in BiGG, VMH, KEGG or MetaCyc, so a group may be only a fragment of its pathway.

- NADP + (S)-3-Hydroxybutyryl-CoA <-> NADPH + H+ + Acetoacetyl-CoA in the cytosol. (S)-3-Hydroxybutanoyl-CoA:NADP+ oxidoreductase (EC 1.1.1.157), encoded by MIM_RS00670 and MIM_RS10845 and MIM_RS21300.
- O2 + Catechol -> 2 H+ + cis,cis-Muconate in the cytosol. Catechol:oxygen 1,2-oxidoreductase(decyclizing) (EC 1.13.11.1), encoded by MIM_RS16590.
- O2 + Protocatechuate -> 2 H+ + 3-Carboxy-cis,cis-muconate in the cytosol. Protocatechuate:oxygen 3,4-oxidoreductase (decyclizing) (EC 1.13.11.3), encoded by MIM_RS18965 or MIM_RS18970.
- 4-Carboxymuconolactone <-> H+ + 3-Carboxy-cis,cis-muconate in the cytosol. 2-Carboxy-2,5-dihydro-5-oxofuran-2-acetate lyase (decyclizing) (EC 5.5.1.2), encoded by MIM_RS18980.
- H+ + 4-Carboxymuconolactone -> CO2 + 3-oxoadipate-enol-lactone in the cytosol. 4-Carboxymuconolactone carboxy-lyase (EC 4.1.1.44), encoded by MIM_RS02175 and MIM_RS18840.
- H2O + 3-oxoadipate-enol-lactone -> H+ + 3-Oxoadipate in the cytosol. 4-Carboxymethylbut-3-en-4-olide enol-lactonohydrolase (EC 3.1.1.24), encoded by MIM_RS01260.

Genes: MIM_RS00670, MIM_RS10845, MIM_RS21300, MIM_RS16590, MIM_RS18965, MIM_RS18970, MIM_RS02175, MIM_RS18840, MIM_RS18980, MIM_RS01260